Pyruvate metabolism in Rickettsia prowazekii str. NMRC Madrid E
Subsystem of 1290427.3 (emmamglass/PATHGENN), a genome-scale metabolic model of Rickettsia prowazekii str. NMRC Madrid E. It holds 3 reactions and 4 genes.
The model file names no subsystems; reactions are grouped by the subsystem or pathway that their identifiers have in BiGG, VMH, KEGG or MetaCyc, so a group may be only a fragment of its pathway.
Gene identifiers with a prefix, such as rpn:H374_7010, appear to be sequence matches in KEGG and can belong to other species.

- L-Malate + NADP <-> Pyruvate + NADPH + CO2 in the cytosol. Malate Dehydrogenase (Oxaloacetate Decarboxylating) (Nadp+) (EC 1.1.1.40), encoded by rpn:H374_7010.
- ATP + Phosphate + Pyruvate -> Phosphoenolpyruvate + PPi + AMP + 2 H+ in the cytosol. Ppdk (EC 2.7.9.1), encoded by rpn:H374_5750.
- (R)-S-Lactoylglutathione + H2O <-> GSH + D-Lactate + H+ in the cytosol. Glyoxalase Ii (EC 3.1.2.6), encoded by haxi:HAALTHF_35130n or gsa:FOC50_05480.